# Metabolic pathways - Treponema paraluiscuniculi L2 (part 1 of 2)
KEGG pathway tpaa01100
Organism: Treponema paraluiscuniculi L2 (Prokaryotes > Bacteria > Spirochaetota > Treponema)
Projected from a reference pathway through KEGG orthologs, so not all of it need apply to this organism.
Only part of this genome's gene assignments is listed here.
Class: Pathway map

Deoxyribonucleotide biosynthesis, ADP/GDP/CDP/UDP => dATP/dGTP/dCTP/dUTP (module M00053, complete in this genome):
1) ADP <=> dADP. dADP + Thioredoxin disulfide + H2O <=> Thioredoxin + ADP (R02017, EC 1.17.4.1). Catalysed by ribonucleoside-diphosphate reductase alpha chain: nrdA (TPLL2_1008); ribonucleoside-diphosphate reductase beta chain: nrdB (TPLL2_0053).
2) dADP <=> dATP. ATP + dADP <=> ADP + dATP (R01137, EC 2.7.4.6). Catalysed by nucleoside-diphosphate kinase: ndk (TPLL2_1010).
3) New starting compound: GDP <=> dGDP. dGDP + Thioredoxin disulfide + H2O <=> GDP + Thioredoxin (R02019, EC 1.17.4.1). Catalysed by ribonucleoside-diphosphate reductase alpha chain: nrdA; ribonucleoside-diphosphate reductase beta chain: nrdB.
4) dGDP <=> dGTP. ATP + dGDP <=> ADP + dGTP (R01857, EC 2.7.4.6). Catalysed by nucleoside-diphosphate kinase: ndk.
5) New starting compound: CDP <=> dCDP. dCDP + Thioredoxin disulfide + H2O <=> Thioredoxin + CDP (R02024, EC 1.17.4.1). Catalysed by ribonucleoside-diphosphate reductase alpha chain: nrdA; ribonucleoside-diphosphate reductase beta chain: nrdB.
6) dCDP <=> dCTP. ATP + dCDP <=> ADP + dCTP (R02326, EC 2.7.4.6). Catalysed by nucleoside-diphosphate kinase: ndk.
7) New starting compound: UDP <=> dUDP. dUDP + Thioredoxin disulfide + H2O <=> Thioredoxin + UDP (R02018, EC 1.17.4.1). Catalysed by ribonucleoside-diphosphate reductase alpha chain: nrdA; ribonucleoside-diphosphate reductase beta chain: nrdB.
8) dUDP <=> dUTP. ATP + dUDP <=> ADP + dUTP (R02331, EC 2.7.4.6). Catalysed by nucleoside-diphosphate kinase: ndk.

Pyrimidine deoxyribonucleotide biosynthesis, UDP => dTTP (module M00938, complete in this genome):
1) UDP <=> dUDP. Reaction R02018 (nrdA, nrdB), as in step 7 of module M00053.
2) dUDP <=> dUTP. Reaction R02331 (ndk), as in step 8 of module M00053.
3) dUTP <=> dUMP. dUTP + H2O <=> dUMP + Diphosphate (R02100, EC 3.6.1.23). Catalysed by dUTP diphosphatase: dut (TPLL2_0885).
4) dUMP <=> dTMP. 5,10-Methylenetetrahydrofolate + dUMP + NADPH + H+ <=> Tetrahydrofolate + dTMP + NADP+ (R06613, EC 2.1.1.148). Catalysed by thymidylate synthase (FAD): thyX (TPLL2_1007).
5) dTMP <=> dTDP. ATP + dTMP <=> ADP + dTDP (R02094, EC 2.7.4.9). Catalysed by dTMP kinase: tmk (TPLL2_0354).
6) dTDP <=> dTTP. ATP + dTDP <=> ADP + dTTP (R02093, EC 2.7.4.6). Catalysed by nucleoside-diphosphate kinase: ndk.

Pyrimidine ribonucleotide biosynthesis, UMP => UDP/UTP,CDP/CTP (module M00052, complete in this genome):
1) UMP <=> UDP. ATP + UMP <=> ADP + UDP (R00158, EC 2.7.4.22). Catalysed by uridylate kinase: pyrH (TPLL2_0099).
2) UDP <=> UTP. ATP + UDP <=> ADP + UTP (R00156, EC 2.7.4.6). Catalysed by nucleoside-diphosphate kinase: ndk.
3) UTP <=> CTP. ATP + UTP + Ammonia <=> ADP + Orthophosphate + CTP (R00571, EC 6.3.4.2). Catalysed by CTP synthase: pyrG (TPLL2_0305). Alternatively: ATP + UTP + L-Glutamine + H2O <=> ADP + Orthophosphate + CTP + L-Glutamate (R00573, EC 6.3.4.2). Catalysed by CTP synthase: pyrG.
4) CTP <=> CDP. ATP + CDP <=> ADP + CTP (R00570, EC 2.7.4.6). Catalysed by nucleoside-diphosphate kinase: ndk.

Pentose phosphate pathway, oxidative phase, glucose-6P => ribulose-5P (module M00006, complete in this genome):
1) beta-D-Glucose 6-phosphate <=> D-Glucono-1,5-lactone 6-phosphate. beta-D-Glucose 6-phosphate + NADP+ <=> D-Glucono-1,5-lactone 6-phosphate + NADPH + H+ (R02736, EC 1.1.1.363, 1.1.1.49). Catalysed by glucose-6-phosphate 1-dehydrogenase: zwf (TPLL2_0478). Alternatively: beta-D-Glucose 6-phosphate + NAD+ <=> D-Glucono-1,5-lactone 6-phosphate + NADH + H+ (R10907, EC 1.1.1.363). Catalysed by glucose-6-phosphate 1-dehydrogenase: zwf.
2) D-Glucono-1,5-lactone 6-phosphate <=> 6-Phospho-D-gluconate. D-Glucono-1,5-lactone 6-phosphate + H2O <=> 6-Phospho-D-gluconate (R02035, EC 3.1.1.31). Catalysed by 6-phosphogluconolactonase: TPLL2_0477.
3) 6-Phospho-D-gluconate <=> D-Ribulose 5-phosphate. 6-Phospho-D-gluconate + NADP+ <=> D-Ribulose 5-phosphate + CO2 + NADPH + H+ (R01528, EC 1.1.1.44). Catalysed by 6-phosphogluconate dehydrogenase: gnd (TPLL2_0331). Alternatively: 6-Phospho-D-gluconate + NAD+ <=> D-Ribulose 5-phosphate + CO2 + NADH + H+ (R10221, EC 1.1.1.343). Catalysed by 6-phosphogluconate dehydrogenase: gnd.

Proline biosynthesis, glutamate => proline (module M00015, complete in this genome):
1) L-Glutamate <=> L-Glutamyl 5-phosphate. ATP + L-Glutamate <=> ADP + L-Glutamyl 5-phosphate (R00239, EC 2.7.2.11). Catalysed by glutamate 5-kinase: proB (TPLL2_0351).
2) L-Glutamyl 5-phosphate <=> L-Glutamate 5-semialdehyde. L-Glutamate 5-semialdehyde + Orthophosphate + NADP+ <=> L-Glutamyl 5-phosphate + NADPH + H+ (R03313, EC 1.2.1.41). Catalysed by glutamate-5-semialdehyde dehydrogenase: proA (TPLL2_0350).
3) L-Glutamate 5-semialdehyde <=> (S)-1-Pyrroline-5-carboxylate. L-Glutamate 5-semialdehyde <=> (S)-1-Pyrroline-5-carboxylate + H2O (R03314). Non-enzymatic.
4) (S)-1-Pyrroline-5-carboxylate <=> L-Proline. L-Proline + NADP+ <=> (S)-1-Pyrroline-5-carboxylate + NADPH + H+ (R01251, EC 1.5.1.2). Catalysed by pyrroline-5-carboxylate reductase: proC (TPLL2_0797).

Phosphate acetyltransferase-acetate kinase pathway, acetyl-CoA => acetate (module M00579, complete in this genome):
1) Acetyl-CoA <=> Acetyl phosphate. Acetyl-CoA + Orthophosphate <=> CoA + Acetyl phosphate (R00230, EC 2.3.1.8). Catalysed by phosphate acetyltransferase: pta (TPLL2_0094).
2) Acetyl phosphate <=> Acetate. ATP + Acetate <=> ADP + Acetyl phosphate (R00315, EC 2.7.2.1). Catalysed by acetate kinase: ackA (TPLL2_0476).

Pentose phosphate pathway (Pentose phosphate cycle) (module M00004, partly present):
1) beta-D-Glucose 6-phosphate <=> D-Glucono-1,5-lactone 6-phosphate. Reaction R02736 (zwf), as in step 1 of module M00006. Alternatively: Reaction R10907 (zwf), as in step 1 of module M00006.
2) D-Glucono-1,5-lactone 6-phosphate <=> 6-Phospho-D-gluconate. Reaction R02035 (TPLL2_0477), as in step 2 of module M00006.
3) 6-Phospho-D-gluconate <=> D-Ribulose 5-phosphate. Reaction R01528 (gnd), as in step 3 of module M00006. Alternatively: Reaction R10221 (gnd), as in step 3 of module M00006.
4) D-Ribulose 5-phosphate <=> D-Xylulose 5-phosphate (R01529, EC 5.1.3.1). Catalysed by ribulose-phosphate 3-epimerase: rpe (TPLL2_0945).
5) From the product of step 3: D-Ribulose 5-phosphate <=> D-Ribose 5-phosphate. D-Ribose 5-phosphate <=> D-Ribulose 5-phosphate (R01056, EC 5.3.1.6). Catalysed by ribose 5-phosphate isomerase A: rpiA (TPLL2_0616).
6) D-Ribose 5-phosphate + D-Xylulose 5-phosphate <=> Sedoheptulose 7-phosphate + D-Glyceraldehyde 3-phosphate. Sedoheptulose 7-phosphate + D-Glyceraldehyde 3-phosphate <=> D-Ribose 5-phosphate + D-Xylulose 5-phosphate (R01641, EC 2.2.1.1). Catalysed by transketolase: tktA (TPLL2_0560).
7) Sedoheptulose 7-phosphate + D-Glyceraldehyde 3-phosphate <=> D-Erythrose 4-phosphate + D-Fructose 6-phosphate. Reaction R08575.
8) D-Erythrose 4-phosphate + D-Xylulose 5-phosphate <=> D-Fructose 6-phosphate + D-Glyceraldehyde 3-phosphate. D-Fructose 6-phosphate + D-Glyceraldehyde 3-phosphate <=> D-Erythrose 4-phosphate + D-Xylulose 5-phosphate (R01067, EC 2.2.1.1). Catalysed by transketolase: tktA.
9) D-Fructose 6-phosphate <=> alpha-D-Glucose 6-phosphate. alpha-D-Glucose 6-phosphate <=> D-Fructose 6-phosphate (R13199, EC 5.3.1.9). Catalysed by glucose-6-phosphate isomerase: pgi (TPLL2_0475).
10) alpha-D-Glucose 6-phosphate <=> beta-D-Glucose 6-phosphate (R02739, EC 5.3.1.9). Catalysed by glucose-6-phosphate isomerase: pgi.

Glycolysis (Embden-Meyerhof pathway), glucose => pyruvate (module M00001, partly present):
1) alpha-D-Glucose <=> alpha-D-Glucose 6-phosphate. ATP + alpha-D-Glucose <=> ADP + alpha-D-Glucose 6-phosphate (R01786, EC 2.7.1.1). Catalysed by hexokinase: TPLL2_0505.
2) alpha-D-Glucose 6-phosphate <=> D-Fructose 6-phosphate. Reaction R13199 (pgi), as in step 9 of module M00004.
3) D-Fructose 6-phosphate <=> D-Fructose 1,6-bisphosphate. ATP + D-Fructose 6-phosphate <=> ADP + D-Fructose 1,6-bisphosphate (R00756, EC 2.7.1.11). Catalysed by 6-phosphofructokinase 1: pfk (TPLL2_0108).
4) D-Fructose 1,6-bisphosphate <=> Glycerone phosphate + D-Glyceraldehyde 3-phosphate (R01068, EC 4.1.2.13). Catalysed by fructose-bisphosphate aldolase, class II: fbaB (TPLL2_0662).
5) Glycerone phosphate <=> D-Glyceraldehyde 3-phosphate. D-Glyceraldehyde 3-phosphate <=> Glycerone phosphate (R01015, EC 5.3.1.1). Catalysed by triosephosphate isomerase (TIM): tpiA (TPLL2_0537).
6) D-Glyceraldehyde 3-phosphate <=> 3-Phospho-D-glyceroyl phosphate. D-Glyceraldehyde 3-phosphate + Orthophosphate + NAD+ <=> 3-Phospho-D-glyceroyl phosphate + NADH + H+ (R01061, EC 1.2.1.12). Catalysed by glyceraldehyde 3-phosphate dehydrogenase (phosphorylating): gap (TPLL2_0844).
7) 3-Phospho-D-glyceroyl phosphate <=> 3-Phospho-D-glycerate. ATP + 3-Phospho-D-glycerate <=> ADP + 3-Phospho-D-glyceroyl phosphate (R01512, EC 2.7.2.3). Catalysed by phosphoglycerate kinase: pgk (TPLL2_0538).
8) 3-Phospho-D-glycerate <=> 2-Phospho-D-glycerate. 2-Phospho-D-glycerate <=> 3-Phospho-D-glycerate (R01518, EC 5.4.2.11). Catalysed by 2,3-bisphosphoglycerate-dependent phosphoglycerate mutase: TPLL2_0168.
9) 2-Phospho-D-glycerate <=> Phosphoenolpyruvate. 2-Phospho-D-glycerate <=> Phosphoenolpyruvate + H2O (R00658, EC 4.2.1.11). Catalysed by enolase 1/2/3: eno (TPLL2_0817).
10) Phosphoenolpyruvate <=> Pyruvate. Reaction R00200.

Gluconeogenesis, oxaloacetate => fructose-6P (module M00003, partly present):
1) Oxaloacetate <=> Phosphoenolpyruvate. GTP + Oxaloacetate <=> GDP + Phosphoenolpyruvate + CO2 (R00431, EC 4.1.1.32). Catalysed by phosphoenolpyruvate carboxykinase (GTP): pckG (TPLL2_0122). Alternatively: ITP + Oxaloacetate <=> IDP + Phosphoenolpyruvate + CO2 (R00726, EC 4.1.1.32). Catalysed by phosphoenolpyruvate carboxykinase (GTP): pckG.
2) Phosphoenolpyruvate <=> 2-Phospho-D-glycerate. Reaction R00658 (eno), as in step 9 of module M00001.
3) 2-Phospho-D-glycerate <=> 3-Phospho-D-glycerate. Reaction R01518 (TPLL2_0168), as in step 8 of module M00001.
4) 3-Phospho-D-glycerate <=> 3-Phospho-D-glyceroyl phosphate. Reaction R01512 (pgk), as in step 7 of module M00001.
5) 3-Phospho-D-glyceroyl phosphate <=> D-Glyceraldehyde 3-phosphate. Reaction R01061 (gap), as in step 6 of module M00001.
6) D-Glyceraldehyde 3-phosphate <=> Glycerone phosphate. Reaction R01015 (tpiA), as in step 5 of module M00001.
7) Glycerone phosphate + D-Glyceraldehyde 3-phosphate <=> D-Fructose 1,6-bisphosphate. Reaction R01068 (fbaB), as in step 4 of module M00001.
8) D-Fructose 1,6-bisphosphate <=> D-Fructose 6-phosphate. Reaction R00762.

C5 isoprenoid biosynthesis, non-mevalonate pathway (module M00096, partly present):
1) D-Glyceraldehyde 3-phosphate + Pyruvate <=> 1-Deoxy-D-xylulose 5-phosphate. Pyruvate + D-Glyceraldehyde 3-phosphate <=> 1-Deoxy-D-xylulose 5-phosphate + CO2 (R05636, EC 2.2.1.7). Catalysed by 1-deoxy-D-xylulose-5-phosphate synthase: dxs (TPLL2_0824).
2) 1-Deoxy-D-xylulose 5-phosphate <=> 2-C-Methyl-D-erythritol 4-phosphate. 2-C-Methyl-D-erythritol 4-phosphate + NADP+ <=> 1-Deoxy-D-xylulose 5-phosphate + NADPH + H+ (R05688, EC 1.1.1.267). Catalysed by 1-deoxy-D-xylulose-5-phosphate reductoisomerase: dxr (TPLL2_0601).
3) 2-C-Methyl-D-erythritol 4-phosphate <=> 4-(Cytidine 5'-diphospho)-2-C-methyl-D-erythritol. 2-C-Methyl-D-erythritol 4-phosphate + CTP <=> 4-(Cytidine 5'-diphospho)-2-C-methyl-D-erythritol + Diphosphate (R05633, EC 2.7.7.60). Catalysed by 2-C-methyl-D-erythritol 4-phosphate cytidylyltransferase / 2-C-methyl-D-erythritol 2,4-cyclodiphosphate synthase: ispDF (TPLL2_0512).
4) 4-(Cytidine 5'-diphospho)-2-C-methyl-D-erythritol <=> 2-Phospho-4-(cytidine 5'-diphospho)-2-C-methyl-D-erythritol. 4-(Cytidine 5'-diphospho)-2-C-methyl-D-erythritol + ATP <=> 2-Phospho-4-(cytidine 5'-diphospho)-2-C-methyl-D-erythritol + ADP (R05634, EC 2.7.1.148). Catalysed by 4-diphosphocytidyl-2-C-methyl-D-erythritol kinase: ispE (TPLL2_0371).
5) 2-Phospho-4-(cytidine 5'-diphospho)-2-C-methyl-D-erythritol <=> 2-C-Methyl-D-erythritol 2,4-cyclodiphosphate. 2-Phospho-4-(cytidine 5'-diphospho)-2-C-methyl-D-erythritol <=> 2-C-Methyl-D-erythritol 2,4-cyclodiphosphate + CMP (R05637, EC 4.6.1.12). Catalysed by 2-C-methyl-D-erythritol 4-phosphate cytidylyltransferase / 2-C-methyl-D-erythritol 2,4-cyclodiphosphate synthase: ispDF.
6) 2-C-Methyl-D-erythritol 2,4-cyclodiphosphate <=> 1-Hydroxy-2-methyl-2-butenyl 4-diphosphate. 2-C-Methyl-D-erythritol 2,4-cyclodiphosphate + 2 Reduced ferredoxin <=> 1-Hydroxy-2-methyl-2-butenyl 4-diphosphate + H2O + 2 Oxidized ferredoxin (R08689, EC 1.17.7.1). Catalysed by (E)-4-hydroxy-3-methylbut-2-enyl-diphosphate synthase: ispG (TPLL2_0446). Alternatively: 1-Hydroxy-2-methyl-2-butenyl 4-diphosphate + H2O + Oxidized flavodoxin <=> 2-C-Methyl-D-erythritol 2,4-cyclodiphosphate + Reduced flavodoxin (R10859, EC 1.17.7.3). Catalysed by (E)-4-hydroxy-3-methylbut-2-enyl-diphosphate synthase: ispG.
7) 1-Hydroxy-2-methyl-2-butenyl 4-diphosphate <=> Isopentenyl diphosphate. 1-Hydroxy-2-methyl-2-butenyl 4-diphosphate + 2 Reduced ferredoxin + 2 H+ <=> Isopentenyl diphosphate + 2 Oxidized ferredoxin + H2O (R05884, EC 1.17.7.4). Catalysed by 4-hydroxy-3-methylbut-2-en-1-yl diphosphate reductase: ispH (TPLL2_0547).
8) Isopentenyl diphosphate <=> Dimethylallyl diphosphate. Reaction R01123.

UDP-MurNAc biosynthesis, Fru-6P => UDP-MurNAc (module M00995, partly present):
1) D-Fructose 6-phosphate <=> D-Glucosamine 6-phosphate. L-Glutamine + D-Fructose 6-phosphate <=> L-Glutamate + D-Glucosamine 6-phosphate (R00768, EC 2.6.1.16). Catalysed by glutamine---fructose-6-phosphate transaminase (isomerizing): glmS (TPLL2_0861).
2) D-Glucosamine 6-phosphate <=> alpha-D-Glucosamine 1-phosphate. Reaction R02060.
3) alpha-D-Glucosamine 1-phosphate <=> N-Acetyl-alpha-D-glucosamine 1-phosphate. Reaction R05332.
4) N-Acetyl-alpha-D-glucosamine 1-phosphate <=> UDP-N-acetyl-alpha-D-glucosamine. Reaction R00416.
5) UDP-N-acetyl-alpha-D-glucosamine <=> UDP-N-acetyl-3-(1-carboxyvinyl)-D-glucosamine. Phosphoenolpyruvate + UDP-N-acetyl-alpha-D-glucosamine <=> UDP-N-acetyl-3-(1-carboxyvinyl)-D-glucosamine + Orthophosphate (R00660, EC 2.5.1.7). Catalysed by UDP-N-acetylglucosamine 1-carboxyvinyltransferase: murA (TPLL2_0029).
6) UDP-N-acetyl-3-(1-carboxyvinyl)-D-glucosamine <=> UDP-N-acetylmuramate. UDP-N-acetylmuramate + NAD+ <=> UDP-N-acetyl-3-(1-carboxyvinyl)-D-glucosamine + NADH + H+ (R03191, EC 1.3.1.98). Catalysed by UDP-N-acetylmuramate dehydrogenase: murB (TPLL2_0090). Alternatively: UDP-N-acetylmuramate + NADP+ <=> UDP-N-acetyl-3-(1-carboxyvinyl)-D-glucosamine + NADPH + H+ (R03192, EC 1.3.1.98). Catalysed by UDP-N-acetylmuramate dehydrogenase: murB.

C1-unit interconversion, prokaryotes (module M00140, partly present):
1) Tetrahydrofolate <=> 5,10-Methylenetetrahydrofolate. 5,10-Methylenetetrahydrofolate + Glycine + H2O <=> Tetrahydrofolate + L-Serine (R00945, EC 2.1.2.1). Catalysed by glycine hydroxymethyltransferase: glyA (TPLL2_0329).
2) 5,10-Methylenetetrahydrofolate <=> 5,10-Methenyltetrahydrofolate. 5,10-Methylenetetrahydrofolate + NADP+ <=> 5,10-Methenyltetrahydrofolate + NADPH (R01220, EC 1.5.1.5). Catalysed by methylenetetrahydrofolate dehydrogenase (NADP+) / methenyltetrahydrofolate cyclohydrolase: folD (TPLL2_0732).
3) 5,10-Methenyltetrahydrofolate <=> 10-Formyltetrahydrofolate. 5,10-Methenyltetrahydrofolate + H2O <=> 10-Formyltetrahydrofolate + H+ (R01655, EC 3.5.4.9). Catalysed by methylenetetrahydrofolate dehydrogenase (NADP+) / methenyltetrahydrofolate cyclohydrolase: folD.
4) 10-Formyltetrahydrofolate <=> Tetrahydrofolate. Reaction R00943.

Coenzyme A biosynthesis, pantothenate => CoA (module M00120, partly present):
1) Pantothenate <=> D-4'-Phosphopantothenate. ATP + Pantothenate <=> ADP + D-4'-Phosphopantothenate (R03018, EC 2.7.1.33). Catalysed by type III pantothenate kinase: TPLL2_0431.
2) D-4'-Phosphopantothenate <=> (R)-4'-Phosphopantothenoyl-L-cysteine. Reaction R04230 or R04231.
3) (R)-4'-Phosphopantothenoyl-L-cysteine <=> Pantetheine 4'-phosphate. Reaction R03269.
4) Pantetheine 4'-phosphate <=> Dephospho-CoA. ATP + Pantetheine 4'-phosphate <=> Diphosphate + Dephospho-CoA (R03035, EC 2.7.7.3). Catalysed by pantetheine-phosphate adenylyltransferase: coaD (TPLL2_0283).
5) Dephospho-CoA <=> CoA. ATP + Dephospho-CoA <=> ADP + CoA (R00130, EC 2.7.1.24). Catalysed by dephospho-CoA kinase: coaE (TPLL2_0296).

Guanine ribonucleotide degradation, GMP => Urate (module M00959, partly present):
1) GMP <=> Guanosine. GMP + H2O <=> Guanosine + Orthophosphate (R01227, EC 3.1.3.5). Catalysed by 5'/3'-nucleotidase: surE (TPLL2_0419); 5'-nucleotidase / UDP-sugar diphosphatase: ushA (TPLL2_0104).
2) Guanosine <=> Guanine. Guanosine + Orthophosphate <=> Guanine + alpha-D-Ribose 1-phosphate (R02147, EC 2.4.2.1). Catalysed by purine-nucleoside phosphorylase: deoD (TPLL2_0734).
3) Guanine <=> Xanthine. Reaction R01676.
4) Xanthine <=> Urate. Xanthine + NAD+ + H2O <=> Urate + NADH + H+ (R02103, EC 1.17.1.4). Catalysed by xanthine dehydrogenase large subunit: coxL (TPLL2_0079).

Adenine ribonucleotide biosynthesis, IMP => ADP,ATP (module M00049, partly present):
1) IMP <=> N6-(1,2-Dicarboxyethyl)-AMP. Reaction R01135.
2) N6-(1,2-Dicarboxyethyl)-AMP <=> AMP. Reaction R01083.
3) AMP <=> ADP. ATP + AMP <=> 2 ADP (R00127, EC 2.7.4.3). Catalysed by adenylate kinase: adk (TPLL2_0595).
4) ADP <=> ATP. ATP + NDP <=> ADP + Nucleoside triphosphate (R00331, EC 2.7.4.6). Catalysed by nucleoside-diphosphate kinase: ndk.

Further reactions:
Acetyl-CoA <=> Pyruvate. 2 Reduced ferredoxin + Acetyl-CoA + CO2 + 2 H+ <=> 2 Oxidized ferredoxin + Pyruvate + CoA (R01196, EC 1.2.7.1). Catalysed by pyruvate-ferredoxin/flavodoxin oxidoreductase: TPLL2_0939.
Acetyl-CoA <=> Pyruvate. Pyruvate + CoA + Oxidized flavodoxin <=> Acetyl-CoA + CO2 + Reduced flavodoxin (R10866, EC 1.2.8.1). Catalysed by pyruvate-ferredoxin/flavodoxin oxidoreductase: TPLL2_0939.
Pyruvate <=> Phosphoenolpyruvate. ATP + Pyruvate + Orthophosphate <=> AMP + Phosphoenolpyruvate + Diphosphate (R00206, EC 2.7.9.1). Catalysed by pyruvate, orthophosphate dikinase: ppdK (TPLL2_0746).
2-Oxoglutarate <=> L-Glutamate. L-Glutamate + NADP+ + H2O <=> 2-Oxoglutarate + Ammonia + NADPH + H+ (R00248, EC 1.4.1.13). Catalysed by glutamate synthase (NADPH) small chain: gltD (TPLL2_0735).
D-Erythrose 4-phosphate + Glycerone phosphate <=> Sedoheptulose 1,7-bisphosphate. Sedoheptulose 1,7-bisphosphate <=> Glycerone phosphate + D-Erythrose 4-phosphate (R01829, EC 4.1.2.13). Catalysed by fructose-bisphosphate aldolase, class II: fbaB.
Dihydropteroate <=> Dihydrofolate. ATP + Dihydropteroate + L-Glutamate <=> ADP + Orthophosphate + Dihydrofolate (R02237, EC 6.3.2.12, 6.3.2.17). Catalysed by dihydrofolate synthase / folylpolyglutamate synthase: folC (TPLL2_0340).
L-Methionine <=> S-Adenosyl-L-methionine. Orthophosphate + Diphosphate + S-Adenosyl-L-methionine <=> ATP + L-Methionine + H2O (R00177, EC 2.5.1.6). Catalysed by S-adenosylmethionine synthetase: metK (TPLL2_0794).
5'-Methylthioadenosine <=> 5-Methylthio-D-ribose. 5'-Methylthioadenosine + H2O <=> Adenine + 5-Methylthio-D-ribose (R01401, EC 3.2.2.9). Catalysed by adenosylhomocysteine nucleosidase: TPLL2_0170.
L-Glutamate <=> L-Glutamyl-tRNA(Glu). tRNA(Glu) + L-Glutamate + ATP <=> L-Glutamyl-tRNA(Glu) + Diphosphate + AMP (R05578, EC 6.1.1.17). Catalysed by glutamyl-tRNA synthetase: gltX (TPLL2_0673).
2-Phosphoglycolate <=> Glycolate. 2-Phosphoglycolate + H2O <=> Glycolate + Orthophosphate (R01334, EC 3.1.3.18). Catalysed by phosphoglycolate phosphatase: gph (TPLL2_0554).
Uridine <=> alpha-D-Ribose 1-phosphate. Uridine + Orthophosphate <=> Uracil + alpha-D-Ribose 1-phosphate (R01876, EC 2.4.2.3). Catalysed by uridine phosphorylase: udp (TPLL2_1027).
Riboflavin <=> FMN. ATP + Riboflavin <=> ADP + FMN (R00549, EC 2.7.1.26). Catalysed by riboflavin kinase / FMN adenylyltransferase: ribF (TPLL2_0888).
FMN <=> FAD. ATP + FMN <=> Diphosphate + FAD (R00161, EC 2.7.7.2). Catalysed by riboflavin kinase / FMN adenylyltransferase: ribF.
Adenylyl-[sulfur-carrier protein] <=> Thiocarboxy-[sulfur-carrier protein]. [Enzyme]-S-sulfanylcysteine + Adenylyl-[sulfur-carrier protein] + Reduced acceptor <=> AMP + Thiocarboxy-[sulfur-carrier protein] + [Enzyme]-cysteine + Acceptor (R07461, EC 2.8.1.4). Catalysed by tRNA uracil 4-sulfurtransferase: thiI (TPLL2_0559).
Nicotinate D-ribonucleotide <=> Deamino-NAD+. ATP + Nicotinate D-ribonucleotide <=> Diphosphate + Deamino-NAD+ (R03005, EC 2.7.7.18). Catalysed by nicotinate-nucleotide adenylyltransferase: nadD (TPLL2_0741).
Deamino-NAD+ <=> NAD+. ATP + Deamino-NAD+ + L-Glutamine + H2O <=> AMP + Diphosphate + NAD+ + L-Glutamate (R00257, EC 6.3.5.1). Catalysed by NAD+ synthase (glutamine-hydrolysing): nadE (TPLL2_0780).
Oxaloacetate <=> L-Aspartate. L-Aspartate + 2-Oxoglutarate <=> Oxaloacetate + L-Glutamate (R00355, EC 2.6.1.1). Catalysed by aspartate aminotransferase: TPLL2_0223.
Anthraniloyl-CoA <=> 2-Methylquinolin-4-ol. Anthraniloyl-CoA + 2 Malonyl-CoA <=> 2-Methylquinolin-4-ol + 3 CO2 + 3 CoA (R12049, EC 2.3.1.-). Catalysed by acyl carrier protein: acpP (TPLL2_0808).
2-Dehydro-3-deoxy-6-phospho-D-gluconate <=> D-Glyceraldehyde 3-phosphate + Pyruvate (R05605, EC 4.1.2.14). Catalysed by 2-dehydro-3-deoxyphosphogluconate aldolase / (4S)-4-hydroxy-2-oxoglutarate aldolase: eda (TPLL2_0568).
IMP <=> Inosine. IMP + H2O <=> Inosine + Orthophosphate (R01126, EC 3.1.3.5). Catalysed by 5'/3'-nucleotidase: surE; 5'-nucleotidase / UDP-sugar diphosphatase: ushA.
AMP <=> Adenosine. AMP + H2O <=> Adenosine + Orthophosphate (R00183, EC 3.1.3.5). Catalysed by 5'/3'-nucleotidase: surE; 5'-nucleotidase / UDP-sugar diphosphatase: ushA.
Inosine <=> Hypoxanthine. Inosine + Orthophosphate <=> Hypoxanthine + alpha-D-Ribose 1-phosphate (R01863, EC 2.4.2.1). Catalysed by purine-nucleoside phosphorylase: deoD.
Hypoxanthine <=> Xanthine. Hypoxanthine + NAD+ + H2O <=> Xanthine + NADH + H+ (R01768, EC 1.17.1.4). Catalysed by xanthine dehydrogenase large subunit: coxL.
Thiamine <=> Thiamin diphosphate. ATP + Thiamine <=> AMP + Thiamin diphosphate (R00619, EC 2.7.6.2). Catalysed by thiamine pyrophosphokinase: TPLL2_0518.
Amylose <=> Starch (R02110, EC 2.4.1.18). Catalysed by 1,4-alpha-glucan branching enzyme: TPLL2_0358.
S-Adenosyl-L-homocysteine <=> S-Ribosyl-L-homocysteine. S-Adenosyl-L-homocysteine + H2O <=> S-Ribosyl-L-homocysteine + Adenine (R00194, EC 3.2.2.9). Catalysed by adenosylhomocysteine nucleosidase: TPLL2_0170.
L-Tyrosine <=> 3-(4-Hydroxyphenyl)pyruvate. L-Tyrosine + 2-Oxoglutarate <=> 3-(4-Hydroxyphenyl)pyruvate + L-Glutamate (R00734, EC 2.6.1.1). Catalysed by aspartate aminotransferase: TPLL2_0223.
GDP <=> GTP. ATP + GDP <=> ADP + GTP (R00330, EC 2.7.4.6). Catalysed by nucleoside-diphosphate kinase: ndk.
alpha-D-Galactose <=> alpha-D-Galactose 1-phosphate. ATP + alpha-D-Galactose <=> ADP + alpha-D-Galactose 1-phosphate (R01092, EC 2.7.1.6). Catalysed by galactokinase: galK (TPLL2_0418).
1-Acyl-sn-glycerol 3-phosphate <=> Phosphatidate. Phosphatidate + CoA <=> 1-Acyl-sn-glycerol 3-phosphate + Acyl-CoA (R02241, EC 2.3.1.51). Catalysed by 1-acyl-sn-glycerol-3-phosphate acyltransferase: TPLL2_0361.
(S)-1-Pyrroline-5-carboxylate <=> L-Proline. L-Proline + NAD+ <=> (S)-1-Pyrroline-5-carboxylate + NADH + H+ (R01248, EC 1.5.1.2). Catalysed by pyrroline-5-carboxylate reductase: proC.
Phenylpyruvate <=> L-Phenylalanine. L-Phenylalanine + 2-Oxoglutarate <=> Phenylpyruvate + L-Glutamate (R00694, EC 2.6.1.1). Catalysed by aspartate aminotransferase: TPLL2_0223.
alpha-D-Glucose 6-phosphate <=> D-Glucose 1-phosphate. D-Glucose 1-phosphate <=> alpha-D-Glucose 6-phosphate (R00959, EC 5.4.2.2). Catalysed by phosphoglucomutase: TPLL2_0642.
Phosphatidate <=> CDP-diacylglycerol. CTP + Phosphatidate <=> Diphosphate + CDP-diacylglycerol (R01799, EC 2.7.7.41). Catalysed by phosphatidate cytidylyltransferase: cdsA (TPLL2_0602).
D-Mannose <=> D-Mannose 6-phosphate. ATP + D-Mannose <=> ADP + D-Mannose 6-phosphate (R01326, EC 2.7.1.1). Catalysed by hexokinase: TPLL2_0505.
D-Glucose 1-phosphate <=> D-Glucose 6-phosphate (R08639, EC 5.4.2.2). Catalysed by phosphoglucomutase: TPLL2_0642.
Hexadecanoic acid <=> Palmitoyl-CoA. ATP + Hexadecanoic acid + CoA <=> AMP + Palmitoyl-CoA + Diphosphate (R01280, EC 6.2.1.3). Catalysed by long-chain-fatty-acid---CoA ligase: fadD1 (TPLL2_0145), fadD2 (TPLL2_0812).
D-Ribose 5-phosphate <=> 5-Phospho-alpha-D-ribose 1-diphosphate. ATP + D-Ribose 5-phosphate <=> AMP + 5-Phospho-alpha-D-ribose 1-diphosphate (R01049, EC 2.7.6.1). Catalysed by ribose-phosphate pyrophosphokinase: prs (TPLL2_0294).
